Pentose phosphate pathway in Escherichia coli FRIK1985
Subsystem of AGORA2 Escherichia coli FRIK1985, a genome-scale metabolic model of Escherichia coli FRIK1985, version 2.01. It holds 27 reactions and 36 genes.

1. 5-dehydro-D-gluconate reductase, EC 1.1.1.69
   5-Dehydro-D-gluconate + H+ + NADPH <-> D-gluconate + NADP+  (cytosol)

2. gluconokinase, EC 2.7.1.12
   ATP + D-gluconate -> 6-Phospho-D-gluconate + ADP + H+  (cytosol)
   Genes: (ECFRIK1985_RS24315 or WP_000108330.1) or (ECFRIK1985_RS24315 or WP_000108330.1)

3. 6-phosphogluconate dehydratase, EC 4.2.1.12
   6-Phospho-D-gluconate -> 2-Dehydro-3-deoxy-D-gluconate 6-phosphate + H2O  (cytosol)
   Genes: 1005476.3.2535_2.peg

4. 2-dehydro-3-deoxy-phosphogluconate aldolase, EC 4.1.2.14
   2-Dehydro-3-deoxy-D-gluconate 6-phosphate -> Glyceraldehyde 3-phosphate + Pyruvate  (cytosol)

5. 2-Deoxy-D-ribose-5-phosphate acetaldehyde-lyase, EC 4.1.2.4
   2-deoxy-D-ribose 5-phosphate(2-) <-> Acetaldehyde + Glyceraldehyde 3-phosphate  (cytosol)
   Genes: ECFRIK1985_RS29830

6. Transaldolase, EC 2.2.1.2
   Glyceraldehyde 3-phosphate + Sedoheptulose 7-phosphate <-> D-Erythrose 4-phosphate + D-Fructose 6-phosphate  (cytosol)
   Genes: 1005476.3.3374_41.peg or 1005476.3.5412_41.peg

7. Sedoheptulose 1,7-bisphosphate D-glyceraldehyde-3-phosphate-lyase, EC 4.1.2.13
   Sedoheptulose 1,7-bisphosphate <-> Dihydroxyacetone phosphate + D-Erythrose 4-phosphate  (cytosol)
   Genes: (ECFRIK1985_RS21720 or ECFRIK1985_RS32845) or ECFRIK1985_RS16985 or WP_000440775.1

8. Transketolase, EC 2.2.1.1
   D-Erythrose 4-phosphate + D-xylulose 5-phosphate(2-) <-> D-Fructose 6-phosphate + Glyceraldehyde 3-phosphate  (cytosol)
   Genes: 1005476.3.3375_42.peg or 1005476.3.3863_42.peg

9. D-xylulose-5-phosphate:thiamin diphosphate glycolaldehydetransferase
   H+ + Thiamine diphosphate + D-xylulose 5-phosphate(2-) <-> alpha,beta-Dihydroxyethyl-ThDP + Glyceraldehyde 3-phosphate  (cytosol)
   Genes: WP_000006821.1

10. Transketolase, EC 2.2.1.1
   alpha-D-Ribose 5-phosphate + D-xylulose 5-phosphate(2-) <-> Glyceraldehyde 3-phosphate + Sedoheptulose 7-phosphate  (cytosol)
   Genes: 1005476.3.3375_42.peg or 1005476.3.3863_42.peg

11. ATPSedoheptulose 7-phosphate 1-phosphotransferase, EC 2.7.1.11
   ATP + Sedoheptulose 7-phosphate -> ADP + H+ + Sedoheptulose 1,7-bisphosphate  (cytosol)
   Genes: ECFRIK1985_RS27330

12. Phosphogluconate Dehydrogenase, EC 1.1.1.351, 1.1.1.44
   6-Phospho-D-gluconate + NADP+ -> CO2 + NADPH + D-ribulose 5-phosphate(2-)  (cytosol)
   Genes: 1005476.3.2846_18.peg

13. Ribulose 5-Phosphate 3-Epimerase, EC 5.1.3.1
   D-ribulose 5-phosphate(2-) <-> D-xylulose 5-phosphate(2-)  (cytosol)
   Genes: ECFRIK1985_RS24020 or WP_000816280.1

14. Ribose-5-Phosphate Isomerase, EC 5.3.1.6
   alpha-D-Ribose 5-phosphate <-> D-ribulose 5-phosphate(2-)  (cytosol)

15. Deoxyribokinase, EC 2.7.1.15
   ATP + 2-deoxy-D-ribose -> 2-deoxy-D-ribose 5-phosphate(2-) + ADP + H+  (cytosol)
   Genes: ECFRIK1985_RS26480 or WP_000621641.1 or WP_001300603.1

16. 2-Deoxy-D-Ribose 1-Phosphate 1, 5-Phosphomutase Ec:5.4.2.7
   2-Deoxy-D-ribose 1-phosphate <-> 2-deoxy-D-ribose 5-phosphate(2-)  (cytosol)
   Genes: (WP_000816471.1 or ECFRIK1985_RS29840) or ECFRIK1985_RS28670

17. glucose 6-phosphate dehydrogenase
   D-Glucose 6-phosphate + NADP+ -> 6-phospho-D-glucono-1,5-lactone + H+ + NADPH  (cytosol)
   Genes: WP_000301737.1 or ECFRIK1985_RS14570

18. 6-Phosphogluconolactonase, EC 3.1.1.31
   6-phospho-D-glucono-1,5-lactone + H2O -> 6-Phospho-D-gluconate + H+  (cytosol)
   Genes: 1005476.3.993_32.peg

19. Glucose dehydrogenase (ubiquinone-8 as acceptor), periplasmatic
   D-glucose [periplasm] + H2O [periplasm] + Ubiquinone-8 [cytosol] -> D-gluconate [periplasm] + H+ [periplasm] + Ubiquinol-8 [cytosol]

20. ATP:Sedoheptulose 1-Phosphotransferase, EC 2.7.1.3
   Sedoheptulose + ATP <-> Sedoheptulose 1-phosphate + ADP + H+  (cytosol)
   Genes: ECFRIK1985_RS27660

21. L-idonate 5-dehydrogenase, EC 1.1.1.264
   5-Dehydro-D-gluconate + H+ + NADH <-> L-Idonate + NAD+  (cytosol)

22. Phosphopentomutase, EC 5.4.2.-, 5.4.2.2, 5.4.2.7
   alpha-D-Ribose 1-phosphate <-> alpha-D-Ribose 5-phosphate  (cytosol)
   Genes: (WP_000816471.1 or ECFRIK1985_RS29840) or (ECFRIK1985_RS11320 or WP_000775783.1) or ECFRIK1985_RS28670

23. Phosphoribosylpyrophosphate Synthetase, EC 2.7.6.1
   ATP + alpha-D-Ribose 5-phosphate <-> AMP + H+ + 5-Phospho-alpha-D-ribose 1-diphosphate  (cytosol)
   Genes: ECFRIK1985_RS10200 or WP_001298109.1

24. Ribokinase, EC 2.7.1.15
   ATP + D-ribose -> ADP + H+ + alpha-D-Ribose 5-phosphate  (cytosol)
   Genes: WP_001300603.1 or ECFRIK1985_RS26480 or WP_000621641.1

25. D-Ribulokinase, EC 2.7.1.47
   ATP + D-ribulose -> ADP + H+ + D-ribulose 5-phosphate(2-)  (cytosol)
   Genes: (ECFRIK1985_RS01485 or WP_000951872.1) or (WP_001195634.1 or ECFRIK1985_RS17020)

26. L-ribulokinase (L-ribulose), EC 2.7.1.16
   ATP + L-Ribulose -> ADP + H+ + L-Ribulose 5-phosphate  (cytosol)
   Genes: WP_000951872.1 or ECFRIK1985_RS01485

27. Xylulokinase, EC 2.7.1.17
   ATP + D-xylulose -> ADP + H+ + D-xylulose 5-phosphate(2-)  (cytosol)
   Genes: ECFRIK1985_RS25195

Genes: ECFRIK1985_RS26480, WP_000621641.1, WP_001300603.1, ECFRIK1985_RS29830, 1005476.3.2535_2.peg, ECFRIK1985_RS21720, ECFRIK1985_RS32845, ECFRIK1985_RS16985, WP_000440775.1, WP_000301737.1, ECFRIK1985_RS14570, 1005476.3.2846_18.peg, ECFRIK1985_RS24315, WP_000108330.1, ECFRIK1985_RS27660, ECFRIK1985_RS27330, 1005476.3.993_32.peg, WP_000816471.1, ECFRIK1985_RS29840, ECFRIK1985_RS11320, WP_000775783.1, ECFRIK1985_RS28670, ECFRIK1985_RS10200, WP_001298109.1, ECFRIK1985_RS01485, WP_000951872.1, WP_001195634.1, ECFRIK1985_RS17020, ECFRIK1985_RS24020, WP_000816280.1, 1005476.3.3374_41.peg, 1005476.3.5412_41.peg, WP_000006821.1, 1005476.3.3375_42.peg, 1005476.3.3863_42.peg, ECFRIK1985_RS25195